Cardiolipin Biosynthesis CL(14:0/22:5(7Z,10Z,13Z,16Z,19Z)/20:3(11Z,14Z,17Z)/18:0) (PW304921)

Organism: Mus musculus
Category: Metabolic
Propagated by homology from PW222944

Summary:
Cardiolipin (CL) is an important component of the inner mitochondrial membrane where it constitutes about 20% of the total lipid composition. It is essential for the optimal function of numerous enzymes that are involved in mitochondrial energy metabolism (Wikipedia). Cardiolipin biosynthesis occurs mainly in the mitochondria, but there also exists an alternative synthesis route for CDP-diacylglycerol that takes place in the endoplasmic reticulum. This second route may supplement this pathway. All membrane-localized enzymes are coloured dark green in the image. First, dihydroxyacetone phosphate (or glycerone phosphate) from glycolysis is used by the cytosolic enzyme glycerol-3-phosphate dehydrogenase [NAD(+)] to synthesize sn-glycerol 3-phosphate. Second, the mitochondrial outer membrane enzyme glycerol-3-phosphate acyltransferase esterifies an acyl-group to the sn-1 position of sn-glycerol 3-phosphate to form 1-acyl-sn-glycerol 3-phosphate (lysophosphatidic acid or LPA). Third, the enzyme 1-acyl-sn-glycerol-3-phosphate acyltransferase converts LPA into phosphatidic acid (PA or 1,2-diacyl-sn-glycerol 3-phosphate) by esterifying an acyl-group to the sn-2 position of the glycerol backbone. PA is then transferred to the inner mitochondrial membrane to continue cardiolipin synthesis. Fourth, magnesium-dependent phosphatidate cytidylyltransferase catalyzes the conversion of PA into CDP-diacylglycerol. Fifth, CDP-diacylglycerol--glycerol-3-phosphate 3-phosphatidyltransferase synthesizes phosphatidylglycerophosphate (PGP). Sixth, phosphatidylglycerophosphatase and protein-tyrosine phosphatase dephosphorylates PGP to form phosphatidylglycerol (PG). Last, cardiolipin synthase catalyzes the synthesis of cardiolipin by transferring a phosphatidyl group from a second CDP-diacylglycerol to PG. It requires a divalent metal cation cofactor.

Reactions among these elements:
1. Dihydroxyacetone phosphate + NADH => Glycerol 3-phosphate + NAD; enzyme: Glycerol-3-phosphate dehydrogenase [NAD(+)], cytoplasmic (Gpd1)
2. CDP-DG(14:0/18:1(9Z)) + Glycerol 3-phosphate => PGP(14:0/18:1(9Z)) + Cytidine monophosphate; enzyme: CDP-diacylglycerol--glycerol-3-phosphate 3-phosphatidyltransferase, mitochondrial
3. Tetradecanoyl-CoA  + Glycerol 3-phosphate => Coenzyme A + LysoPA(14:0/0:0); enzyme: Glycerol-3-phosphate acyltransferase (Gpam), glycerol-3-phosphate acyltransferase
4. LysoPA(14:0/0:0) + Oleoyl-CoA => Coenzyme A + PA(14:0/18:1(9Z)); enzyme: 1-Acyl-sn-glycerol-3-phosphate acyltransferase epsilon

Proteins:
Glycerol-3-phosphate dehydrogenase [NAD(+)], cytoplasmic (Gpd1, P13707); Glycerol-3-phosphate dehydrogenase [NAD(+)], cytoplasmic (Gpd1, Q5DTS5); 1-Acyl-sn-glycerol-3-phosphate acyltransferase epsilon (Agpat5, Q9D1E8); 1-acyl-sn-glycerol-3-phosphate acyltransferase epsilon (Agpat5, Q8CGN6); Phosphatidate cytidylyltransferase 2 (Cds2, Q99L43); Phosphatidate cytidylyltransferase 2 (Cds2, Q6NSU1); CDP-diacylglycerol--glycerol-3-phosphate 3-phosphatidyltransferase, mitochondrial (Pgs1, Q8BHF7); CDP-diacylglycerol--glycerol-3-phosphate 3-phosphatidyltransferase, mitochondrial (Pgs1, Q8R4R7); Phosphatidylglycerophosphatase and protein-tyrosine phosphatase 1 (Ptpmt1, Q66GT5); Phosphatidylglycerophosphatase and protein-tyrosine phosphatase 1 (Ptpmt1, Q9D622); Glycerol-3-phosphate acyltransferase; Cardiolipin synthase

Genes in the diagram:
Gpam, Crls1

Metabolites:
CDP-DG(14:0/18:1(9Z)); Coenzyme A; Cytidine monophosphate; Cytidine triphosphate; Dihydroxyacetone phosphate; Glycerol 3-phosphate; Hydrogen Ion; LysoPA(14:0/0:0); NAD; NADH; Oleoyl-CoA; PA(14:0/18:1(9Z)); PG(16:0/16:0); PGP(14:0/18:1(9Z)); Phosphate; Pyrophosphate; Tetradecanoyl-CoA ; Water